One subsystem of filtered-Reactions.tbl (DriesClose/Validation-PaRMMoSaHN), a genome-scale metabolic model of an organism or community that the file does not name: 5 reactions and 2 genes.

reaction | equation | compartment | EC | gene rule | PMID
ATP:choline phosphotransferase | ATP + Choline => H+ + ADP + Phosphocholine | cytosol | 2.7.1.32 | MAHDIM_04490 | -
CDP-choline:1,2-diacyl-sn-glycerol cholinephosphotransferase | CDPcholine + 1,2-Diacyl-sn-glycerol => H+ + CMP + Lecithin | cytosol | 2.7.8.2, 2.7.8.16 | MAHDIM_10180 | -
CDP-choline:1-alkyl-2-acetylglycerol cholinephosphotransferase | CDPcholine + 1-Alkyl-2-acetyl-sn-glycerol <=> H+ + CMP + 2-Acetyl-1-alkyl-sn-glycero-3-phosphocholine | cytosol | 2.7.8.2, 2.7.8.16 | MAHDIM_10180 | -
CMP-N-trimethyl-2-aminoethylphosphonate:1,2-diacylglycerol cholinephosphotransferase | 1,2-Diacyl-sn-glycerol + CMP-2-trimethylaminoethylphosphonate <=> H+ + CMP + Diacylglyceryl-2-trimethylaminoethylphosphonate | cytosol | 2.7.8.2, 2.7.8.16 | MAHDIM_10180 | -
rxn07266 | CDPcholine + 1-Alkyl-2-acylglycerol <=> H+ + CMP + 1-Radyl-2-acyl-sn-glycero-3-phosphocholine | cytosol | 2.7.8.2, 2.7.8.16 | MAHDIM_10180 | -

Genes: MAHDIM_04490, MAHDIM_10180

Subsystem: phosphatidylcholine biosynthesis I